Carotenoid biosynthesis in Cupriavidus necator (strain ATCC 17699 / H16 / DSM 428 / Stanier 337)
Subsystem of Path2Models BMID000000141247, a genome-scale metabolic model of Cupriavidus necator (strain ATCC 17699 / H16 / DSM 428 / Stanier 337). It holds 4 reactions and 5 genes.
The model assigns no subsystems; reactions are grouped by the KEGG pathway of their KEGG reaction, so a group may be only a fragment of its pathway. Arrows are two-way because the pipeline did not curate directions.

- 2 Geranylgeranyl diphosphate <-> diphosphate(3-) + (1R,2R,3R)-prephytoene diphosphate in the intracellular. Geranylgeranyl-diphosphate:geranylgeranyl-diphosphate geranylgeranyltransferase (EC 2.5.1.32, 2.5.1.99), encoded by H16_A1466 or H16_B2206 or MetaCyc_GJUJ_5906_MONOMER or MetaCyc_GJUJ_1463_MONOMER.
- diphosphate(3-) + 15-cis-phytoene <-> (1R,2R,3R)-prephytoene diphosphate in the intracellular. prephytoene diphosphate:geranylgeranyl-diphosphate geranylgeranyltransferase (EC 2.5.1.32), encoded by H16_A1466 or H16_B2206 or MetaCyc_GJUJ_5906_MONOMER or MetaCyc_GJUJ_1463_MONOMER.
- diphosphate(3-) + all-trans-phytoene <-> (1R,2R,3R)-prephytoene diphosphate in the intracellular. prephytoene diphosphate:geranylgeranyl-diphosphate geranylgeranyltransferase (EC 2.5.1.32, 2.5.1.99), encoded by H16_A1466 or H16_B2206 or MetaCyc_GJUJ_5906_MONOMER or MetaCyc_GJUJ_1463_MONOMER.
- 2 Farnesyl diphosphate <-> diphosphate(3-) + presqualene diphosphate in the intracellular. farnesyl-diphosphate:farnesyl-diphosphate farnesyltransferase (EC 2.5.1.-, 2.5.1.103, 2.5.1.21, 2.5.1.96), encoded by MetaCyc_GJUJ_3919_MONOMER.